Reactions with no subsystem in an organism or community that the file does not name (part 2 of 6)
Subsystem of model_updatedBiggDatabase (BioSystemsUM/bit-analysis), a genome-scale metabolic model of an organism or community that the file does not name. It holds 859 reactions and 367 genes.

reaction | equation | compartment | EC | gene rule | PMID
3HAD80__cytop: 3hoctACP c→h2o c+toct2eACP c | 3hoctACP c (R)-3-Hydroxyoctanoyl-[acyl-carrier protein] => toct2eACP c Trans-Oct-2-enoyl-[acyl-carrier protein] + h2o c H2O H2O | cytosol | 2.3.1.86, 2.3.1.85, 4.2.1.59, 4.2.1.58, 4.2.1.61 | WP_004088753 or WP_004089335 | -
EAR80x__cytop: h c+nadh c+toct2eACP c→nad c+ocACP c | h c H+ + nadh c Nicotinamide adenine dinucleotide - reduced + toct2eACP c Trans-Oct-2-enoyl-[acyl-carrier protein] => ocACP c Octanoyl-ACP (n-C8:0ACP) + nad c Nicotinamide adenine dinucleotide | cytosol | - | WP_004089628 | -
IMPD__cytop: h2o c+imp c+nad c→h c+nadh c+xmp c | imp c IMP C10H11N4O8P + nad c Nicotinamide adenine dinucleotide + h2o c H2O H2O => h c H+ + nadh c Nicotinamide adenine dinucleotide - reduced + xmp c Xanthosine 5'-phosphate | cytosol | 1.1.1.205 | WP_004088422 | -
3OAR180__cytop: 3ooctdACP c+h c+nadph c⇌3hoctaACP c+nadp c | h c H+ + nadph c Nicotinamide adenine dinucleotide phosphate - reduced + 3ooctdACP c 3-Oxooctadecanoyl-[acyl-carrier protein] <=> 3hoctaACP c (R)-3-Hydroxyoctadecanoyl-[acyl-carrier protein] + nadp c Nicotinamide adenine dinucleotide phosphate | cytosol | 1.1.1.100 | WP_004087583 or WP_012382419 or WP_004083473 or WP_004089628 or WP_004089106 or WP_004085289 | -
3HAD180__cytop: 3hoctaACP c→h2o c+toctd2eACP c | 3hoctaACP c (R)-3-Hydroxyoctadecanoyl-[acyl-carrier protein] => toctd2eACP c Trans-octadec-2-enoyl-[acyl-carrier protein] + h2o c H2O H2O | cytosol | 4.2.1.61 | WP_004088753 or WP_004089335 | -
EAR180y__cytop: h c+nadph c+toctd2eACP c→nadp c+ocdcaACP c | h c H+ + nadph c Nicotinamide adenine dinucleotide phosphate - reduced + toctd2eACP c Trans-octadec-2-enoyl-[acyl-carrier protein] => nadp c Nicotinamide adenine dinucleotide phosphate + ocdcaACP c Octadecanoyl-ACP (n-C18:0ACP) | cytosol | 1.3.1.10 | WP_004089628 | -
MTHFD__cytop: mlthf c+nadp c⇌methf c+nadph c | nadp c Nicotinamide adenine dinucleotide phosphate + mlthf c 5,10-Methylenetetrahydrofolate <=> nadph c Nicotinamide adenine dinucleotide phosphate - reduced + methf c 5,10-Methenyltetrahydrofolate | cytosol | 1.5.1.5 | WP_004088423 | -
MTHFC__cytop: h2o c+methf c⇌10fthf c+h c | h2o c H2O H2O + methf c 5,10-Methenyltetrahydrofolate <=> h c H+ + 10fthf c 10-Formyltetrahydrofolate | cytosol | 3.5.4.9, 1.5.1.15 | WP_004088423 | -
GARFT__cytop: 10fthf c+gar c⇌fgam c+h c+thf c | gar c N1-(5-Phospho-D-ribosyl)glycinamide + 10fthf c 10-Formyltetrahydrofolate <=> h c H+ + thf c 5,6,7,8-Tetrahydrofolate + fgam c N2-Formyl-N1-(5-phospho-D-ribosyl)glycinamide | cytosol | 2.1.2.2 | WP_004088715 | -
PRFGS__cytop: atp c+fgam c+gln L c+h2o c→adp c+fpram c+glu L c+h c+pi c | atp c ATP C10H12N5O13P3 + fgam c N2-Formyl-N1-(5-phospho-D-ribosyl)glycinamide + h2o c H2O H2O + gln L c L-Glutamine => pi c Phosphate + adp c ADP C10H12N5O10P2 + fpram c 2-(Formamido)-N1-(5-phospho-D-ribosyl)acetamidine + h c H+ + glu L c L-Glutamate | cytosol | 6.3.5.3 | WP_011097732 | -
PRAIS__cytop: atp c+fpram c→adp c+air c+2.0h c+pi c | fpram c 2-(Formamido)-N1-(5-phospho-D-ribosyl)acetamidine + atp c ATP C10H12N5O13P3 => pi c Phosphate + adp c ADP C10H12N5O10P2 + 2 h c H+ + air c 5-amino-1-(5-phospho-D-ribosyl)imidazole | cytosol | 6.3.3.1 | WP_011098163 | -
AHMMPS_1__cytop: air c+h2o c→4ahmmp c+gcald c+0.5o2 c+pi c | air c 5-amino-1-(5-phospho-D-ribosyl)imidazole + h2o c H2O H2O => pi c Phosphate + 4ahmmp c 4-Amino-5-hydroxymethyl-2-methylpyrimidine + gcald c Glycolaldehyde + 0.5 o2 c O2 O2 | cytosol | - | WP_172632654 | -
HMPK1__cytop: 4ahmmp c+atp c→4ampm c+adp c+h c | 4ahmmp c 4-Amino-5-hydroxymethyl-2-methylpyrimidine + atp c ATP C10H12N5O13P3 => adp c ADP C10H12N5O10P2 + h c H+ + 4ampm c 4-Amino-2-methyl-5-phosphomethylpyrimidine | cytosol | 2.7.1.49 | WP_004088681 | -
PMPK__cytop: 4ampm c+atp c→2mahmp c+adp c | 4ampm c 4-Amino-2-methyl-5-phosphomethylpyrimidine + atp c ATP C10H12N5O13P3 => adp c ADP C10H12N5O10P2 + 2mahmp c 2-Methyl-4-amino-5-hydroxymethylpyrimidine diphosphate | cytosol | 2.7.4.7 | WP_004088681 | -
TMPPP__cytop: 2mahmp c+4mpetz c+h c→ppi c+thmmp c | h c H+ + 2mahmp c 2-Methyl-4-amino-5-hydroxymethylpyrimidine diphosphate + 4mpetz c 4-Methyl-5-(2-phosphoethyl)-thiazole => thmmp c Thiamin monophosphate + ppi c Diphosphate | cytosol | 2.5.1.3 | WP_004089901 | -
FACOAL160_ISO__cytop: atp c+coa c+fa6 c⇌amp c+ppi c+fa6coa c | fa6 c Fatty acid (iso-C16:0) + atp c ATP C10H12N5O13P3 + coa c Coenzyme A <=> amp c AMP C10H12N5O7P + ppi c Diphosphate + fa6coa c Iso C160 CoA C37H62N7O17P3S1 | cytosol | - | WP_011097553 or WP_004088270 or WP_004088285 | -
PPK__cytop: atp c+pi c⇌adp c+ppi c | pi c Phosphate + atp c ATP C10H12N5O13P3 <=> adp c ADP C10H12N5O10P2 + ppi c Diphosphate | cytosol | - | WP_011098318 | -
FACOAL140_ISO__cytop: atp c+coa c+fa1 c⇌amp c+ppi c+fa1coa c | fa1 c Fatty acid (Iso-C14:0) + atp c ATP C10H12N5O13P3 + coa c Coenzyme A <=> amp c AMP C10H12N5O7P + fa1coa c Iso C140 CoA C35H58N7O17P3S1 + ppi c Diphosphate | cytosol | - | WP_011097553 or WP_004088270 or WP_004088285 | -
FACOAL171_ISO__cytop: atp c+coa c+fa9 c⇌amp c+ppi c+fa9coa c | atp c ATP C10H12N5O13P3 + fa9 c Fatty acid (Iso-C17:1) + coa c Coenzyme A <=> amp c AMP C10H12N5O7P + ppi c Diphosphate + fa9coa c Iso C171 CoA C38H62N7O17P3S1 | cytosol | - | WP_011097553 or WP_004088270 or WP_004088285 | -
ORPT__cytop: orot5p c+ppi c⇌orot c+prpp c | orot5p c Orotidine 5'-phosphate + ppi c Diphosphate <=> prpp c 5-Phospho-alpha-D-ribose 1-diphosphate + orot c Orotate C5H3N2O4 | cytosol | 2.4.2.10 | WP_004087761 | -
GUAPRT__cytop: gua c+prpp c→gmp c+ppi c | gua c Guanine + prpp c 5-Phospho-alpha-D-ribose 1-diphosphate => gmp c GMP C10H12N5O8P + ppi c Diphosphate | cytosol | 2.4.2.7, 2.4.2.8, 2.4.2.22 | WP_004091031 | -
GK1__cytop: atp c+gmp c⇌adp c+gdp c | gmp c GMP C10H12N5O8P + atp c ATP C10H12N5O13P3 <=> adp c ADP C10H12N5O10P2 + gdp c GDP C10H12N5O11P2 | cytosol | 2.7.4.8 | WP_004089000 | -
NTD9__cytop: gmp c+h2o c→gsn c+pi c | gmp c GMP C10H12N5O8P + h2o c H2O H2O => pi c Phosphate + gsn c Guanosine | cytosol | 3.1.3.5 | WP_004084374 | -
2OH3K5MPPISO__cytop: h2o c+hkmpp c⇌pi c+dhmtp c | hkmpp c 2-Hydroxy-3-keto-5-methylthiopentenyl-1-phosphate + h2o c H2O H2O <=> pi c Phosphate + dhmtp c 1,2-Dihydroxy-5-(methylthio)pent-1-en-3-one | cytosol | 3.1.3.77, 3.1.3.87 | - | -
ARD1__cytop: o2 c+dhmtp c→for c+h c+co c+mtpp c | dhmtp c 1,2-Dihydroxy-5-(methylthio)pent-1-en-3-one + o2 c O2 O2 => co c Carbon monoxide + for c Formate + h c H+ + mtpp c 3-methylthiopropionate | cytosol | 1.13.11.53 | WP_004088322 | -
GART__cytop: atp c+for c+gar c→adp c+fgam c+h c+pi c | for c Formate + gar c N1-(5-Phospho-D-ribosyl)glycinamide + atp c ATP C10H12N5O13P3 => pi c Phosphate + adp c ADP C10H12N5O10P2 + h c H+ + fgam c N2-Formyl-N1-(5-phospho-D-ribosyl)glycinamide | cytosol | - | WP_004087416 | -
G1PTT__cytop: dttp c+g1p c+h c→dtdpglu c+ppi c | h c H+ + g1p c D-Glucose 1-phosphate + dttp c DTTP C10H13N2O14P3 => ppi c Diphosphate + dtdpglu c DTDPglucose | cytosol | 2.7.7.24 | WP_004572935 or WP_004088424 | -
TDPGDH__cytop: dtdpglu c→dtdp4d6dg c+h2o c | dtdpglu c DTDPglucose => dtdp4d6dg c DTDP-4-dehydro-6-deoxy-D-glucose + h2o c H2O H2O | cytosol | 4.2.1.46 | WP_011097543 or WP_004088689 or WP_004088268 | -
TDPDRE__cytop: dtdp4d6dg c→dtdp4d6dm c | dtdp4d6dg c DTDP-4-dehydro-6-deoxy-D-glucose => dtdp4d6dm c DTDP-4-dehydro-6-deoxy-L-mannose | cytosol | 5.1.3.13 | WP_011097544 | -
TDPDRR__cytop: dtdp4d6dm c+h c+nadph c→dtdprmn c+nadp c | dtdp4d6dm c DTDP-4-dehydro-6-deoxy-L-mannose + h c H+ + nadph c Nicotinamide adenine dinucleotide phosphate - reduced => nadp c Nicotinamide adenine dinucleotide phosphate + dtdprmn c DTDP-L-rhamnose | cytosol | 1.1.1.133 | WP_004572933 | -
ICDHyr__cytop: icit c+nadp c⇌akg c+co2 c+nadph c | icit c Isocitrate + nadp c Nicotinamide adenine dinucleotide phosphate <=> akg c 2-Oxoglutarate + nadph c Nicotinamide adenine dinucleotide phosphate - reduced + co2 c CO2 CO2 | cytosol | 1.1.1.42 | WP_004087529 or WP_011098088 | -
ABTA__cytop: 4abut c+akg c→glu L c+sucsal c | 4abut c 4-Aminobutanoate + akg c 2-Oxoglutarate => sucsal c Succinic semialdehyde + glu L c L-Glutamate | cytosol | 2.6.1.19 | WP_004089174 or WP_012382421 | -
ALATA_L__cytop: akg c+ala L c⇌glu L c+pyr c | akg c 2-Oxoglutarate + ala L c L-Alanine <=> glu L c L-Glutamate + pyr c Pyruvate | cytosol | 2.6.1.2 | WP_004088476 or WP_004090963 | -
SDPTA__cytop: akg c+sl26da c⇌glu L c+sl2a6o c | akg c 2-Oxoglutarate + sl26da c N-Succinyl-LL-2,6-diaminoheptanedioate <=> glu L c L-Glutamate + sl2a6o c N-Succinyl-2-L-amino-6-oxoheptanedioate | cytosol | 2.6.1.17 | WP_004089174 | -
ARAT__cytop: glu L c+4met2obut c⇌akg c+h c+met L c | 4met2obut c 4-Methylthio-2-oxobutanoate + glu L c L-Glutamate <=> akg c 2-Oxoglutarate + h c H+ + met L c L-Methionine | cytosol | 2.6.1.57, 2.6.1.5 | WP_004085070 or WP_004088476 or WP_004090963 | -
ILETA__cytop: akg c+ile L c⇌3mop c+glu L c | akg c 2-Oxoglutarate + ile L c L-Isoleucine <=> glu L c L-Glutamate + 3mop c (S)-3-Methyl-2-oxopentanoate | cytosol | 2.6.1.42 | WP_011097801 | -
aratry2__cytop: 3mop c+trp L c⇌ile L c+indpyr c | trp L c L-Tryptophan + 3mop c (S)-3-Methyl-2-oxopentanoate <=> indpyr c Indolepyruvate C11H8NO3 + ile L c L-Isoleucine | cytosol | - | WP_004088476 or WP_004090963 | -
aratyr2__cytop: 3mop c+tyr L c⇌34hpp c+ile L c | tyr L c L-Tyrosine + 3mop c (S)-3-Methyl-2-oxopentanoate <=> ile L c L-Isoleucine + 34hpp c 3-(4-Hydroxyphenyl)pyruvate | cytosol | - | WP_004088476 or WP_004090963 | -
aratyr1__cytop: 4mop c+tyr L c⇌34hpp c+leu L c | tyr L c L-Tyrosine + 4mop c 4-Methyl-2-oxopentanoate <=> leu L c L-Leucine + 34hpp c 3-(4-Hydroxyphenyl)pyruvate | cytosol | - | WP_004088476 or WP_004090963 | -
aratyr4__cytop: tyr L c+indpyr c⇌34hpp c+trp L c | indpyr c Indolepyruvate C11H8NO3 + tyr L c L-Tyrosine <=> trp L c L-Tryptophan + 34hpp c 3-(4-Hydroxyphenyl)pyruvate | cytosol | - | WP_004088476 or WP_004090963 | -
TYRTA__cytop: akg c+tyr L c⇌34hpp c+glu L c | akg c 2-Oxoglutarate + tyr L c L-Tyrosine <=> glu L c L-Glutamate + 34hpp c 3-(4-Hydroxyphenyl)pyruvate | cytosol | 2.6.1.57, 2.6.1.5, 2.6.1.1, 2.6.1.9 | WP_004085070 or WP_004088476 or WP_004083408 or WP_004090963 or WP_004088317 | -
aratyr3__cytop: phpyr c+tyr L c⇌34hpp c+phe L c | tyr L c L-Tyrosine + phpyr c Phenylpyruvate <=> 34hpp c 3-(4-Hydroxyphenyl)pyruvate + phe L c L-Phenylalanine | cytosol | - | WP_004088476 or WP_004090963 | -
araphe2__cytop: 3mop c+phe L c⇌ile L c+phpyr c | 3mop c (S)-3-Methyl-2-oxopentanoate + phe L c L-Phenylalanine <=> phpyr c Phenylpyruvate + ile L c L-Isoleucine | cytosol | - | WP_004088476 or WP_004090963 | -
ILETRS__cytop: atp c+ile L c+trnaile c→amp c+iletrna c+ppi c | ile L c L-Isoleucine + trnaile c TRNA(Ile) + atp c ATP C10H12N5O13P3 => amp c AMP C10H12N5O7P + iletrna c L-Isoleucyl-tRNA(Ile) + ppi c Diphosphate | cytosol | 6.1.1.5 | WP_011098114 | -
PROTS_LLA__cytop: 0.086alatrna c+0.041argtrna c+0.059asntrna c+0.031asptrna c+0.306atp c+0.034cystrna c+0.064glntrna c+0.036glutrna c+0.092glytrna c+2.0gtp c+2.306h2o c+0.015histrna c+0.061iletrna c+0.087leutrna c+0.072lystrna c+0.025mettrna c+0.038phetrna c+0.035protrna c+0.051sertrna c+0.056thrtrna c+0.017trptrna c+0.027tyrtrna c+0.072valtrna c⇌0.306adp c+2.0gdp c+2.306h c+2.306pi c+0.086trnaala c+0.041trnaarg c+0.059trnaasn c+0.031trnaasp c+0.034trnacys c+0.064trnagln c+0.036trnaglu c+0.092trnagly c+0.015trnahis c+0.061trnaile c+0.087trnaleu c+0.072trnalys c+0.025trnamet c+0.038trnaphe c+0.035trnapro c+0.051trnaser c+0.056trnathr c+0.017trnatrp c+0.027trnatyr c+0.072trnaval c+0.001PROT LLA c | 0.034 cystrna c L-Cysteinyl-tRNA(Cys) + 0.072 valtrna c L-Valyl-tRNA(Val) + 0.031 asptrna c L-Aspartyl-tRNA(Asp) + 0.041 argtrna c L-Arginyl-tRNA(Arg) + 0.038 phetrna c L-Phenylalanyl-tRNA(Phe) + 0.092 glytrna c Glycyl-tRNA(Gly) + 0.064 glntrna c L-Glutaminyl-tRNA(Gln) + 2.306 h2o c H2O H2O + 0.036 glutrna c L-Glutamyl-tRNA(Glu) + 0.059 asntrna c L-Asparaginyl-tRNA(Asn) + 0.035 protrna c L-Prolyl-tRNA(Pro) + 0.086 alatrna c L-Alanyl-tRNA(Ala) + 0.087 leutrna c L-Leucyl-tRNA(Leu) + 0.061 iletrna c L-Isoleucyl-tRNA(Ile) + 0.051 sertrna c L-Seryl-tRNA(Ser) + 0.027 tyrtrna c L-Tyrosyl-tRNA(Tyr) + 0.056 thrtrna c L-Threonyl-tRNA(Thr) + 0.072 lystrna c L-Lysine-tRNA (Lys) + 0.025 mettrna c L-Methionyl-tRNA (Met) + 0.017 trptrna c L-Tryptophanyl-tRNA(Trp) + 0.306 atp c ATP C10H12N5O13P3 + 2 gtp c GTP C10H12N5O14P3 + 0.015 histrna c L-Histidyl-tRNA(His) => 0.041 trnaarg c TRNA(Arg) + 0.306 adp c ADP C10H12N5O10P2 + 0.059 trnaasn c TRNA Asn C10H17O10PR2 + 0.038 trnaphe c TRNA(Phe) + 0.015 trnahis c TRNA(His) + 0.061 trnaile c TRNA(Ile) + 0.092 trnagly c TRNA(Gly) + 0.034 trnacys c TRNA(Cys) + 0.001 PROT LLA c Protein for biomass Lactis specific v1 + 0.025 trnamet c TRNA(Met) + 2.306 pi c Phosphate + 0.036 trnaglu c TRNA (Glu) + 0.027 trnatyr c TRNA(Tyr) + 2.306 h c H+ + 0.072 trnaval c TRNA(Val) + 0.072 trnalys c TRNA(Lys) + 0.086 trnaala c TRNA(Ala) + 0.031 trnaasp c TRNA(Asp) + 0.087 trnaleu c TRNA(Leu) + 0.056 trnathr c TRNA(Thr) + 0.017 trnatrp c TRNA(Trp) + 0.035 trnapro c TRNA(Pro) + 2 gdp c GDP C10H12N5O11P2 + 0.051 trnaser c TRNA(Ser) + 0.064 trnagln c TRNA(Gln) | cytosol | - | - | - Closed in the default model.
UPPDC1__cytop: 4.0h c+uppg3 c→4.0co2 c+cpppg3 c | 4 h c H+ + uppg3 c Uroporphyrinogen III => 4 co2 c CO2 CO2 + cpppg3 c Coproporphyrinogen III | cytosol | 4.1.1.37 | WP_004090618 | -
CPPPGO2__cytop: 2.0amet c+cpppg3 c→2.0co2 c+2.0dad 5 c+2.0met L c+pppg9 c | cpppg3 c Coproporphyrinogen III + 2 amet c S-Adenosyl-L-methionine => 2 co2 c CO2 CO2 + 2 met L c L-Methionine + 2 dad 5 c 5'-Deoxyadenosine + pppg9 c Protoporphyrinogen IX | cytosol | 1.3.98.3, 1.3.99.22 | WP_038231889 | -
METAT__cytop: atp c+h2o c+met L c→amet c+pi c+ppi c | met L c L-Methionine + atp c ATP C10H12N5O13P3 + h2o c H2O H2O => pi c Phosphate + ppi c Diphosphate + amet c S-Adenosyl-L-methionine | cytosol | 2.5.1.6 | WP_004089874 | -
UPP3MT__cytop: 2.0amet c+uppg3 c→2.0ahcys c+dscl c+h c | uppg3 c Uroporphyrinogen III + 2 amet c S-Adenosyl-L-methionine => 2 ahcys c S-Adenosyl-L-homocysteine + h c H+ + dscl c Dihydrosirohydrochlorin | cytosol | 2.1.1.107 | WP_004088148 | -
SHCHD2__cytop: dscl c+nad c→h c+nadh c+scl c | nad c Nicotinamide adenine dinucleotide + dscl c Dihydrosirohydrochlorin => h c H+ + nadh c Nicotinamide adenine dinucleotide - reduced + scl c Sirohydrochlorin | cytosol | 1.3.1.76 | WP_004088148 | -
FMNAT__cytop: atp c+fmn c+h c→fad c+ppi c | h c H+ + fmn c FMN C17H19N4O9P + atp c ATP C10H12N5O13P3 => fad c Flavin adenine dinucleotide oxidized + ppi c Diphosphate | cytosol | 2.7.7.2 | WP_011098115 | -
DAAD__cytop: ala D c+fad c+h2o c→fadh2 c+nh4 c+pyr c | ala D c D-Alanine + fad c Flavin adenine dinucleotide oxidized + h2o c H2O H2O => fadh2 c Flavin adenine dinucleotide reduced + pyr c Pyruvate + nh4 c Ammonium | cytosol | 1.4.99.1 | WP_004088180 | -
G3PD__cytop: fad c+glyc3p c←dhap c+fadh2 c | fadh2 c Flavin adenine dinucleotide reduced + dhap c Dihydroxyacetone phosphate => fad c Flavin adenine dinucleotide oxidized + glyc3p c Glycerol 3-phosphate | cytosol | 1.1.99.5, 1.1.5.3 | WP_004088278 | -
SUCD1__cytop: fad c+succ c→fadh2 c+fum c | fad c Flavin adenine dinucleotide oxidized + succ c Succinate => fum c Fumarate + fadh2 c Flavin adenine dinucleotide reduced | cytosol | 1.3.5.1 | - | -
SORD_D__cytop: fad c+sbt D c⇌fadh2 c+srb L c | fad c Flavin adenine dinucleotide oxidized + sbt D c D-Sorbitol <=> srb L c L Sorbose C6H12O6 + fadh2 c Flavin adenine dinucleotide reduced | cytosol | 1.1.99.21 | - | -
ADSL1r__cytop: dcamp c⇌amp c+fum c | dcamp c N6-(1,2-Dicarboxyethyl)-AMP <=> amp c AMP C10H12N5O7P + fum c Fumarate | cytosol | 4.3.2.2 | WP_004088043 | -
FRD2__cytop: fum c+mql8 c→mqn8 c+succ c | mql8 c Menaquinol 8 + fum c Fumarate => mqn8 c Menaquinone 8 + succ c Succinate | cytosol | - | - | -
DHORD5__cytop: dhor S c+mqn8 c→mql8 c+orot c | mqn8 c Menaquinone 8 + dhor S c (S)-Dihydroorotate => mql8 c Menaquinol 8 + orot c Orotate C5H3N2O4 | cytosol | - | WP_004090333 | -
ASPO4__cytop: asp L c+mqn8 c→h c+iasp c+mql8 c | mqn8 c Menaquinone 8 + asp L c L-Aspartate => mql8 c Menaquinol 8 + h c H+ + iasp c Iminoaspartate | cytosol | - | WP_004089284 or WP_004572875 | -
2MBALDH__cytop: h2o c+nad c+2mbald c⇌2.0h c+nadh c+2mba c | 2mbald c 2 methylbutyraldehyde C5H10O + nad c Nicotinamide adenine dinucleotide + h2o c H2O H2O <=> 2 h c H+ + nadh c Nicotinamide adenine dinucleotide - reduced + 2mba c 2 methyl butanoic acid | cytosol | - | - | -
MCMAT6__cytop: h c+ddeacp c+malacp c→co2 c+3oxtdacp c+acp c | h c H+ + ddeacp c Dodecanoyl acyl carrier protein + malacp_c_Malonyl acyl carrier protein => co2 c CO2 CO2 + 3oxtdacp c 3 Oxotetradecanoyl acyl carrier protein + acp c Acyl carrier Protein | cytosol | - | WP_011098136 | -
HTDR6__cytop: h c+nadph c+3oxtdacp c→nadp c+3htdacp c | h c H+ + nadph c Nicotinamide adenine dinucleotide phosphate - reduced + 3oxtdacp c 3 Oxotetradecanoyl acyl carrier protein => nadp c Nicotinamide adenine dinucleotide phosphate + 3htdacp c 3R 3 Hydroxytetradecanoyl acyl carrier protein | cytosol | - | WP_004087583 or WP_011098042 or WP_012382419 or WP_004083473 or WP_004089628 or WP_004089106 or WP_004085289 | -
HTDHL6__cytop: 3htdacp c→h2o c+2ttdeacp c | 3htdacp c 3R 3 Hydroxytetradecanoyl acyl carrier protein => 2ttdeacp c Trans Tetradec 2 enoyl acyl carrier protein + h2o c H2O H2O | cytosol | - | WP_004089335 | -
FABM__cytop: 2ttdeacp c⇌2ctdeacp c | 2ttdeacp c Trans Tetradec 2 enoyl acyl carrier protein <=> 2ctdeacp c Cis Tetradec 2 enoyl acyl carrier protein | cytosol | - | - | -
GAT1_LLA__cytop: glyc3p c+0.032chdeacp c+0.442cocdacp c+0.0052ctdeacp c+0.13cpocdacp c+0.295hdeacp c+0.01ocdacp c+0.09tdeacp c→acp c+0.01agly3p LLA c | 0.03 2chdeacp c Cis Hexadec 2 enoyl acyl carrier protein + glyc3p c Glycerol 3-phosphate + 0.295 hdeacp c Hexadecanoyl acyl carrier protein + 0.005 2ctdeacp c Cis Tetradec 2 enoyl acyl carrier protein + 0.44 2cocdacp c Cis Octadec 2 enoyl acyl carrier protein + 0.01 ocdacp c Octadecanoyl acyl carrier protein + 0.13 cpocdacp c Cyclopropanoyl octadecanoyl acyl carrier protein + 0.09 tdeacp c Tetradecanoyl acyl carrier protein => 0.01 agly3p LLA c 1 Acyl sn glycerol 3 phosphate lactis specific + acp c Acyl carrier Protein | cytosol | - | - | -
MACPMT__cytop: malcoa c+acp c→coa c+malacp c | acp c Acyl carrier Protein + malcoa c Malonyl CoA C24H33N7O19P3S => malacp_c_Malonyl acyl carrier protein + coa c Coenzyme A | cytosol | - | WP_014607396 | -
FACOAL140__cytop: atp c+coa c+ttdca c→amp c+ppi c+tdcoa c | ttdca c Tetradecanoate (n-C14:0) + atp c ATP C10H12N5O13P3 + coa c Coenzyme A => amp c AMP C10H12N5O7P + ppi c Diphosphate + tdcoa c Tetradecanoyl-CoA (n-C14:0CoA) | cytosol | - | WP_011097553 or WP_004088270 or WP_004088285 | -
FACOAE140__cytop: h2o c+tdcoa c→coa c+h c+ttdca c | tdcoa c Tetradecanoyl-CoA (n-C14:0CoA) + h2o c H2O H2O => h c H+ + ttdca c Tetradecanoate (n-C14:0) + coa c Coenzyme A | cytosol | 3.1.2.2 | WP_004088074 | -
OIVD3__cytop: 3mop c+coa c+nad c→co2 c+nadh c+2mbcoa c | nad c Nicotinamide adenine dinucleotide + 3mop c (S)-3-Methyl-2-oxopentanoate + coa c Coenzyme A => 2mbcoa c 2-Methylbutanoyl-CoA + nadh c Nicotinamide adenine dinucleotide - reduced + co2 c CO2 CO2 | cytosol | 1.2.1.25 | - | -
KAS4__cytop: 14.0h c+5.0malcoa c+10.0nadph c+2mbcoa c→5.0co2 c+6.0coa c+4.0h2o c+10.0nadp c+fa4 c | 2mbcoa c 2-Methylbutanoyl-CoA + 14 h c H+ + 10 nadph c Nicotinamide adenine dinucleotide phosphate - reduced + 5 malcoa c Malonyl CoA C24H33N7O19P3S => 5 co2 c CO2 CO2 + 10 nadp c Nicotinamide adenine dinucleotide phosphate + 4 h2o c H2O H2O + fa4 c Fatty acid (Anteiso-C15:0) + 6 coa c Coenzyme A | cytosol | 2.3.1.41 | WP_014607396 and WP_004572837 and WP_012382419 and WP_004083473 and WP_004089628 and WP_004089106 and WP_004085289 and WP_011097914 and WP_011098136 and WP_004089335 | -
ACS2__cytop: atp c+coa c+ppa c→amp c+ppcoa c+ppi c | ppa c Propionate (n-C3:0) + atp c ATP C10H12N5O13P3 + coa c Coenzyme A => amp c AMP C10H12N5O7P + ppi c Diphosphate + ppcoa c Propanoyl-CoA | cytosol | 6.2.1.17 | WP_004088285 | -
MCITS__cytop: h2o c+oaa c+ppcoa c→2mcit c+coa c+h c | oaa c Oxaloacetate + ppcoa c Propanoyl-CoA + h2o c H2O H2O => h c H+ + 2mcit c 2-Methylcitrate + coa c Coenzyme A | cytosol | 2.3.3.5 | WP_004087864 | -
GLCOAS__cytop: atp c+coa c+glutar c→adp c+pi c+glutcoa c | glutar c Glutarate + atp c ATP C10H12N5O13P3 + coa c Coenzyme A => pi c Phosphate + adp c ADP C10H12N5O10P2 + glutcoa c Glutaryl-CoA mitochondria | cytosol | 6.2.1.6 | WP_004090370 | -
PRAGSr__cytop: atp c+gly c+pram c⇌adp c+gar c+h c+pi c | gly c Glycine + pram c 5-Phospho-beta-D-ribosylamine + atp c ATP C10H12N5O13P3 <=> pi c Phosphate + adp c ADP C10H12N5O10P2 + h c H+ + gar c N1-(5-Phospho-D-ribosyl)glycinamide | cytosol | 6.3.4.13 | WP_004089504 | -
HHYR2__cytop: h c+nadph c+3oxhacp c→nadp c+3hhacp c | 3oxhacp c 3 Oxohexanoyl acyl carrier protein + h c H+ + nadph c Nicotinamide adenine dinucleotide phosphate - reduced => nadp c Nicotinamide adenine dinucleotide phosphate + 3hhacp c 3 Hydroxyhexanoyl acp | cytosol | - | WP_004087583 or WP_011098042 or WP_012382419 or WP_004083473 or WP_004089628 or WP_004089106 or WP_004085289 | -
HHYHL2__cytop: 3hhacp c→h2o c+2theacp c | 3hhacp c 3 Hydroxyhexanoyl acp => 2theacp c Trans Hex 2 enoyl acp + h2o c H2O H2O | cytosol | - | WP_004089335 | -
KARA1__cytop: 23dhmb c+nadp c⇌alac S c+h c+nadph c | 23dhmb c (R)-2,3-Dihydroxy-3-methylbutanoate + nadp c Nicotinamide adenine dinucleotide phosphate <=> h c H+ + nadph c Nicotinamide adenine dinucleotide phosphate - reduced + alac S c (S)-2-Acetolactate | cytosol | 1.1.1.86, 1.1.1.383 | WP_004572810 | -
ALOX__cytop: alac S c+h c+0.5o2 c→co2 c+h2o c+diact c | h c H+ + alac S c (S)-2-Acetolactate + 0.5 o2 c O2 O2 => diact_c_Diacetyl C4H6O2 + co2 c CO2 CO2 + h2o c H2O H2O | cytosol | - | - | -
ACLS__cytop: h c+2.0pyr c→alac S c+co2 c | h c H+ + 2 pyr c Pyruvate => co2 c CO2 CO2 + alac S c (S)-2-Acetolactate | cytosol | 2.2.1.6 | WP_004572809 | -
KAS3__cytop: 14.0h c+5.0malcoa c+10.0nadph c+ivcoa c→5.0co2 c+6.0coa c+4.0h2o c+10.0nadp c+fa3 c | 14 h c H+ + 10 nadph c Nicotinamide adenine dinucleotide phosphate - reduced + ivcoa c Isovaleryl-CoA + 5 malcoa c Malonyl CoA C24H33N7O19P3S => 5 co2 c CO2 CO2 + 10 nadp c Nicotinamide adenine dinucleotide phosphate + fa3 c Fatty acid (Iso-C15:0) + 4 h2o c H2O H2O + 6 coa c Coenzyme A | cytosol | 2.3.1.41 | WP_014607396 and WP_004572837 and WP_012382419 and WP_004083473 and WP_004089628 and WP_004089106 and WP_004085289 and WP_011097914 and WP_011098136 and WP_004089335 | -
PDH__cytop: coa c+nad c+pyr c→accoa c+co2 c+nadh c | nad c Nicotinamide adenine dinucleotide + pyr c Pyruvate + coa c Coenzyme A => accoa c Acetyl-CoA + nadh c Nicotinamide adenine dinucleotide - reduced + co2 c CO2 CO2 | cytosol | 1.2.4.1, 1.2.1.51, 1.8.1.4, 2.3.1.12 | WP_004088516 and WP_004088198 and WP_004087874 and WP_004088199 | -
CS__cytop: accoa c+h2o c+oaa c→cit c+coa c+h c | accoa c Acetyl-CoA + oaa c Oxaloacetate + h2o c H2O H2O => h c H+ + cit c Citrate + coa c Coenzyme A | cytosol | 2.3.3.3, 2.3.3.1, 2.3.3.16 | WP_004087864 | -
ACONT__cytop: cit c⇌icit c | cit c Citrate <=> icit c Isocitrate | cytosol | 4.2.1.3 | WP_011097554 | -
ACONTb__cytop: acon C c+h2o c⇌icit c | acon C c Cis-Aconitate + h2o c H2O H2O <=> icit c Isocitrate | cytosol | 4.2.1.3 | WP_011097554 or WP_011097556 | -
ACONTa__cytop: cit c⇌acon C c+h2o c | cit c Citrate <=> acon C c Cis-Aconitate + h2o c H2O H2O | cytosol | 4.2.1.3 | WP_011097554 or WP_011097556 | -
OIVD1r__cytop: 4mop c+coa c+nad c→co2 c+nadh c+ivcoa c | nad c Nicotinamide adenine dinucleotide + 4mop c 4-Methyl-2-oxopentanoate + coa c Coenzyme A => nadh c Nicotinamide adenine dinucleotide - reduced + co2 c CO2 CO2 + ivcoa c Isovaleryl-CoA | cytosol | 1.2.1.25 | - | -
KAS11__cytop: 17.0h c+6.0malcoa c+12.0nadph c+ivcoa c→6.0co2 c+7.0coa c+5.0h2o c+12.0nadp c+fa11 c | 17 h c H+ + 12 nadph c Nicotinamide adenine dinucleotide phosphate - reduced + ivcoa c Isovaleryl-CoA + 6 malcoa c Malonyl CoA C24H33N7O19P3S => 6 co2 c CO2 CO2 + 12 nadp c Nicotinamide adenine dinucleotide phosphate + fa11 c Fatty acid (Iso-C17:0) + 5 h2o c H2O H2O + 7 coa c Coenzyme A | cytosol | 2.3.1.41 | WP_014607396 and WP_004572837 and WP_012382419 and WP_004083473 and WP_004089628 and WP_004089106 and WP_004085289 and WP_011097914 and WP_011098136 and WP_004089335 | -
FACOAL161__cytop: atp c+coa c+hdcea c→amp c+hdcoa c+ppi c | hdcea c Hexadecenoate (n-C16:1) + atp c ATP C10H12N5O13P3 + coa c Coenzyme A => amp c AMP C10H12N5O7P + ppi c Diphosphate + hdcoa c Hexadecenoyl-CoA (n-C16:1CoA) | cytosol | - | WP_011097553 or WP_004088270 or WP_004088285 | -
FACOAE161__cytop: h2o c+hdcoa c→coa c+h c+hdcea c | h2o c H2O H2O + hdcoa c Hexadecenoyl-CoA (n-C16:1CoA) => h c H+ + hdcea c Hexadecenoate (n-C16:1) + coa c Coenzyme A | cytosol | - | WP_004088074 | -
SUCBZL__cytop: atp c+coa c+sucbz c→amp c+ppi c+sbzcoa c | sucbz c O-Succinylbenzoate + atp c ATP C10H12N5O13P3 + coa c Coenzyme A => amp c AMP C10H12N5O7P + sbzcoa c O-Succinylbenzoyl-CoA + ppi c Diphosphate | cytosol | 6.2.1.26 | WP_011097553 | -
ACTD2__cytop: coa c+nad c+actn R c→acald c+accoa c+h c+nadh c | actn R c R Acetoin C4H8O2 + nad c Nicotinamide adenine dinucleotide + coa c Coenzyme A => accoa c Acetyl-CoA + acald c Acetaldehyde + h c H+ + nadh c Nicotinamide adenine dinucleotide - reduced | cytosol | - | - | -
ALCD2x__cytop: etoh c+nad c⇌acald c+h c+nadh c | etoh c Ethanol + nad c Nicotinamide adenine dinucleotide <=> acald c Acetaldehyde + h c H+ + nadh c Nicotinamide adenine dinucleotide - reduced | cytosol | 1.1.1.71, 1.1.1.1 | WP_004090054 or WP_004090975 | -
ALCD2y__cytop: etoh c+nadp c⇌acald c+h c+nadph c | etoh c Ethanol + nadp c Nicotinamide adenine dinucleotide phosphate <=> acald c Acetaldehyde + h c H+ + nadph c Nicotinamide adenine dinucleotide phosphate - reduced | cytosol | 1.1.1.71, 1.1.1.1, 1.1.1.2, 1.1.1.21, 1.1.1.184 | WP_004090054 or WP_004090975 | -
EAR141x__cytop: h c+nadh c+t3c7mrseACP c→nad c+tdeACP c | h c H+ + nadh c Nicotinamide adenine dinucleotide - reduced + t3c7mrseACP c Trans-3-cis-7-myristoleoyl-[acyl-carrier protein] => tdeACP c Cis-tetradec-7-enoyl-[acyl-carrier protein] (n-C14:1) + nad c Nicotinamide adenine dinucleotide | cytosol | 1.3.1.9 | WP_004089628 | -
FALDH2__cytop: hmgth c+nad c⇌Sfglutth c+h c+nadh c | nad c Nicotinamide adenine dinucleotide + hmgth c Hydroxymethylglutathione <=> Sfglutth c S-Formylglutathione + h c H+ + nadh c Nicotinamide adenine dinucleotide - reduced | cytosol | 1.1.1.284 | WP_004090975 | -
CYSSADS__cytop: 3sala c+2.0h c→ala L c+so2 c | 2 h c H+ + 3sala c 3-Sulfino-L-alanine => ala L c L-Alanine + so2 c Sulfur dioxide | cytosol | 4.1.1.12, 4.4.1.1 | WP_004089067 | -
ALATRS__cytop: ala L c+atp c+trnaala c→alatrna c+amp c+ppi c | trnaala c TRNA(Ala) + ala L c L-Alanine + atp c ATP C10H12N5O13P3 => amp c AMP C10H12N5O7P + alatrna c L-Alanyl-tRNA(Ala) + ppi c Diphosphate | cytosol | 6.1.1.7 | WP_004087615 | -
PROTS_LLA_v2__cytop: 0.087alatrna c+0.042argtrna c+0.047asntrna c+0.047asptrna c+0.306atp c+0.049cystrna c+0.055glntrna c+0.055glutrna c+0.01glytrna c+2.0gtp c+2.306h2o c+0.018histrna c+0.058iletrna c+0.088leutrna c+0.056lystrna c+0.02mettrna c+0.04phetrna c+0.043protrna c+0.059sertrna c+0.066thrtrna c+0.008trptrna c+0.03tyrtrna c+0.073valtrna c⇌0.306adp c+2.0gdp c+2.306h c+2.306pi c+0.087trnaala c+0.042trnaarg c+0.047trnaasn c+0.047trnaasp c+0.049trnacys c+0.055trnagln c+0.055trnaglu c+0.01trnagly c+0.018trnahis c+0.058trnaile c+0.088trnaleu c+0.056trnalys c+0.02trnamet c+0.04trnaphe c+0.043trnapro c+0.059trnaser c+0.066trnathr c+0.008trnatrp c+0.03trnatyr c+0.073trnaval c+0.001PROT LLA c | 0.049 cystrna c L-Cysteinyl-tRNA(Cys) + 0.073 valtrna c L-Valyl-tRNA(Val) + 0.047 asptrna c L-Aspartyl-tRNA(Asp) + 0.042 argtrna c L-Arginyl-tRNA(Arg) + 0.04 phetrna c L-Phenylalanyl-tRNA(Phe) + 0.01 glytrna c Glycyl-tRNA(Gly) + 0.055 glntrna c L-Glutaminyl-tRNA(Gln) + 2.306 h2o c H2O H2O + 0.055 glutrna c L-Glutamyl-tRNA(Glu) + 0.047 asntrna c L-Asparaginyl-tRNA(Asn) + 0.043 protrna c L-Prolyl-tRNA(Pro) + 0.087 alatrna c L-Alanyl-tRNA(Ala) + 0.088 leutrna c L-Leucyl-tRNA(Leu) + 0.058 iletrna c L-Isoleucyl-tRNA(Ile) + 0.059 sertrna c L-Seryl-tRNA(Ser) + 0.03 tyrtrna c L-Tyrosyl-tRNA(Tyr) + 0.066 thrtrna c L-Threonyl-tRNA(Thr) + 0.056 lystrna c L-Lysine-tRNA (Lys) + 0.02 mettrna c L-Methionyl-tRNA (Met) + 0.008 trptrna c L-Tryptophanyl-tRNA(Trp) + 0.306 atp c ATP C10H12N5O13P3 + 2 gtp c GTP C10H12N5O14P3 + 0.018 histrna c L-Histidyl-tRNA(His) => 0.042 trnaarg c TRNA(Arg) + 0.306 adp c ADP C10H12N5O10P2 + 0.047 trnaasn c TRNA Asn C10H17O10PR2 + 0.04 trnaphe c TRNA(Phe) + 0.018 trnahis c TRNA(His) + 0.058 trnaile c TRNA(Ile) + 0.01 trnagly c TRNA(Gly) + 0.049 trnacys c TRNA(Cys) + 0.001 PROT LLA c Protein for biomass Lactis specific v1 + 0.02 trnamet c TRNA(Met) + 2.306 pi c Phosphate + 0.055 trnaglu c TRNA (Glu) + 0.03 trnatyr c TRNA(Tyr) + 2.306 h c H+ + 0.073 trnaval c TRNA(Val) + 0.056 trnalys c TRNA(Lys) + 0.087 trnaala c TRNA(Ala) + 0.047 trnaasp c TRNA(Asp) + 0.088 trnaleu c TRNA(Leu) + 0.066 trnathr c TRNA(Thr) + 0.008 trnatrp c TRNA(Trp) + 0.043 trnapro c TRNA(Pro) + 2 gdp c GDP C10H12N5O11P2 + 0.059 trnaser c TRNA(Ser) + 0.055 trnagln c TRNA(Gln) | cytosol | - | - | - Closed in the default model.
PPCDC__cytop: 4ppcys c+h c→co2 c+pan4p c | h c H+ + 4ppcys c N-((R)-4-Phosphopantothenoyl)-L-cysteine => pan4p c Pantetheine 4'-phosphate + co2 c CO2 CO2 | cytosol | 4.1.1.36 | WP_011097509 | -
PTPATi__cytop: atp c+h c+pan4p c→dpcoa c+ppi c | pan4p c Pantetheine 4'-phosphate + h c H+ + atp c ATP C10H12N5O13P3 => ppi c Diphosphate + dpcoa c Dephospho-CoA | cytosol | 2.7.7.3 | WP_004087910 | -
DPCOAK__cytop: atp c+dpcoa c→adp c+coa c+h c | atp c ATP C10H12N5O13P3 + dpcoa c Dephospho-CoA => adp c ADP C10H12N5O10P2 + h c H+ + coa c Coenzyme A | cytosol | 2.7.1.24 | WP_004090385 | -
OIVD2__cytop: 3mob c+coa c+nad c→co2 c+nadh c+ibcoa c | 3mob c 3-Methyl-2-oxobutanoate + nad c Nicotinamide adenine dinucleotide + coa c Coenzyme A => nadh c Nicotinamide adenine dinucleotide - reduced + ibcoa c Isobutyryl-CoA + co2 c CO2 CO2 | cytosol | 1.2.1.25 | - | -
KAS6__cytop: 17.0h c+6.0malcoa c+12.0nadph c+ibcoa c→6.0co2 c+7.0coa c+5.0h2o c+12.0nadp c+fa6 c | 17 h c H+ + 12 nadph c Nicotinamide adenine dinucleotide phosphate - reduced + ibcoa c Isobutyryl-CoA + 6 malcoa c Malonyl CoA C24H33N7O19P3S => 6 co2 c CO2 CO2 + 12 nadp c Nicotinamide adenine dinucleotide phosphate + fa6 c Fatty acid (iso-C16:0) + 5 h2o c H2O H2O + 7 coa c Coenzyme A | cytosol | 2.3.1.41 | WP_014607396 and WP_004572837 and WP_012382419 and WP_004083473 and WP_004089628 and WP_004089106 and WP_004085289 and WP_011097914 and WP_011098136 and WP_004089335 | -
AKGDH__cytop: akg c+coa c+nad c→co2 c+nadh c+succoa c | akg c 2-Oxoglutarate + nad c Nicotinamide adenine dinucleotide + coa c Coenzyme A => nadh c Nicotinamide adenine dinucleotide - reduced + co2 c CO2 CO2 + succoa c Succinyl-CoA | cytosol | 2.3.1.61, 1.2.4.2, 1.2.1.52, 1.8.1.4 | WP_004087876 and WP_004088198 and WP_004087874 and WP_011097772 | -
EAR160x__cytop: h c+nadh c+tpalm2eACP c→nad c+palmACP c | h c H+ + nadh c Nicotinamide adenine dinucleotide - reduced + tpalm2eACP c Trans-Hexadec-2-enoyl-[acyl-carrier protein] => nad c Nicotinamide adenine dinucleotide + palmACP c Palmitoyl-ACP (n-C16:0ACP) | cytosol | 1.3.1.9 | WP_004089628 | -
NADN__cytop: h2o c+nad c→adprib c+h c+ncam c | nad c Nicotinamide adenine dinucleotide + h2o c H2O H2O => ncam c Nicotinamide + h c H+ + adprib c ADPribose C15H21N5O14P2 | cytosol | 3.2.2.6, 3.2.2.5 | - | -
ADPRDP__cytop: adprib c+h2o c→amp c+2.0h c+r5p c | adprib c ADPribose C15H21N5O14P2 + h2o c H2O H2O => amp c AMP C10H12N5O7P + r5p c Alpha-D-Ribose 5-phosphate + 2 h c H+ | cytosol | 3.6.1.13 | WP_012382420 | -
ALR2__cytop: h c+mthgxl c+nadph c→acetol c+nadp c | mthgxl c Methylglyoxal + h c H+ + nadph c Nicotinamide adenine dinucleotide phosphate - reduced => nadp c Nicotinamide adenine dinucleotide phosphate + acetol c Acetol cytosol | cytosol | - | WP_004089914 | -
LSERDHr__cytop: nadp c+ser L c⇌2amsa c+h c+nadph c | nadp c Nicotinamide adenine dinucleotide phosphate + ser L c L-Serine <=> h c H+ + nadph c Nicotinamide adenine dinucleotide phosphate - reduced + 2amsa c 2-Aminomalonate semialdehyde | cytosol | 1.1.1.276 | WP_004087583 or WP_004089106 | -
DSERDHr__cytop: nadp c+ser D c⇌2amsa c+h c+nadph c | nadp c Nicotinamide adenine dinucleotide phosphate + ser D c D-Serine <=> h c H+ + nadph c Nicotinamide adenine dinucleotide phosphate - reduced + 2amsa c 2-Aminomalonate semialdehyde | cytosol | - | WP_004087583 or WP_004089106 | -
PSD140__cytop: h c+ps140 c→co2 c+pe140 c | h c H+ + ps140 c Phosphatidylserine (ditetradecanoyl, n-C14:0) => co2 c CO2 CO2 + pe140 c Phosphatidylethanolamine (ditetradecanoyl, n-C14:0) | cytosol | - | WP_011097716 | -
SULR__cytop: 5.0h c+3.0nadph c+so3 c→3.0h2o c+h2s c+3.0nadp c | 5 h c H+ + 3 nadph c Nicotinamide adenine dinucleotide phosphate - reduced + so3 c Sulfite => 3 nadp c Nicotinamide adenine dinucleotide phosphate + h2s c Hydrogen sulfide + 3 h2o c H2O H2O | cytosol | 1.8.1.2 | WP_004089012 and WP_004089014 | -
SHSL2__cytop: h2s c+suchms c⇌hcys L c+succ c | suchms c O-Succinyl-L-homoserine + h2s c Hydrogen sulfide <=> hcys L c L-Homocysteine + succ c Succinate | cytosol | 2.5.1.48 | WP_004088196 | -
METS__cytop: 5mthf c+hcys L c→h c+met L c+thf c | hcys L c L-Homocysteine + 5mthf c 5-Methyltetrahydrofolate => h c H+ + met L c L-Methionine + thf c 5,6,7,8-Tetrahydrofolate | cytosol | 2.1.1.13 | WP_004088273 | -
HCO3E__cytop: co2 c+h2o c⇌h c+hco3 c | co2 c CO2 CO2 + h2o c H2O H2O <=> h c H+ + hco3 c Bicarbonate | cytosol | 4.2.1.1 | WP_004088218 | -
DHPPDA2__cytop: 25drapp c+h c+h2o c→5apru c+nh4 c | h c H+ + 25drapp c 2,5-Diamino-6-(ribosylamino)-4-(3H)-pyrimidinone 5'-phosphate + h2o c H2O H2O => 5apru c 5-Amino-6-(5'-phosphoribosylamino)uracil + nh4 c Ammonium | cytosol | 3.5.4.26 | WP_004089675 | -
APRAUR__cytop: 5apru c+h c+nadph c→5aprbu c+nadp c | h c H+ + nadph c Nicotinamide adenine dinucleotide phosphate - reduced + 5apru c 5-Amino-6-(5'-phosphoribosylamino)uracil => nadp c Nicotinamide adenine dinucleotide phosphate + 5aprbu c 5-Amino-6-(5'-phosphoribitylamino)uracil | cytosol | 1.1.1.193 | WP_004089675 | -
PMDPHT__cytop: 5aprbu c+h2o c→4r5au c+pi c | 5aprbu c 5-Amino-6-(5'-phosphoribitylamino)uracil + h2o c H2O H2O => pi c Phosphate + 4r5au c 4-(1-D-Ribitylamino)-5-aminouracil | cytosol | 3.1.3.104 | - | -
RBFSa__cytop: 4r5au c+db4p c→dmlz c+2.0h2o c+pi c | db4p c 3,4-dihydroxy-2-butanone 4-phosphate + 4r5au c 4-(1-D-Ribitylamino)-5-aminouracil => pi c Phosphate + dmlz c 6,7-Dimethyl-8-(1-D-ribityl)lumazine + 2 h2o c H2O H2O | cytosol | 2.5.1.78, 2.5.1.9 | WP_004089677 and WP_004086411 | -
RBFSb__cytop: 2.0dmlz c→4r5au c+ribflv c | 2 dmlz c 6,7-Dimethyl-8-(1-D-ribityl)lumazine => ribflv c Riboflavin C17H20N4O6 + 4r5au c 4-(1-D-Ribitylamino)-5-aminouracil | cytosol | 2.5.1.9 | WP_004089677 and WP_004086411 | -
FLVR__cytop: h c+nadph c+ribflv c→nadp c+rbflvrd c | h c H+ + nadph c Nicotinamide adenine dinucleotide phosphate - reduced + ribflv c Riboflavin C17H20N4O6 => rbflvrd c Reduced riboflavin + nadp c Nicotinamide adenine dinucleotide phosphate | cytosol | 1.5.1.30, 1.5.1.41 | WP_004089012 and WP_004089014 | -
ALCD19y__cytop: glyald c+h c+nadph c⇌glyc c+nadp c | h c H+ + nadph c Nicotinamide adenine dinucleotide phosphate - reduced + glyald c D-Glyceraldehyde <=> glyc c Glycerol + nadp c Nicotinamide adenine dinucleotide phosphate | cytosol | 1.1.1.72, 1.1.1.2, 1.1.1.21, 1.1.1.372 | WP_004089914 | -
GLYK__cytop: atp c+glyc c→adp c+glyc3p c+h c | glyc c Glycerol + atp c ATP C10H12N5O13P3 => adp c ADP C10H12N5O10P2 + h c H+ + glyc3p c Glycerol 3-phosphate | cytosol | 2.7.1.30 | WP_004088276 | -
G3PAT180__cytop: glyc3p c+ocdcaACP c→1odecg3p c+ACP c | glyc3p c Glycerol 3-phosphate + ocdcaACP c Octadecanoyl-ACP (n-C18:0ACP) => 1odecg3p c 1-octadecanoyl-sn-glycerol 3-phosphate + ACP c Acyl carrier protein | cytosol | 2.3.1.15 | WP_004089351 | -
AACPS8__cytop: ACP c+atp c+dca c→amp c+dcaACP c+ppi c | ACP c Acyl carrier protein + dca c Decanoate (n-C10:0) + atp c ATP C10H12N5O13P3 => amp c AMP C10H12N5O7P + ppi c Diphosphate + dcaACP c Decanoyl-ACP (n-C10:0ACP) | cytosol | 6.2.1.20 | - | -
AACPS5__cytop: ACP c+atp c+ocdcea c→amp c+octeACP c+ppi c | ACP c Acyl carrier protein + ocdcea c Octadecenoate (n-C18:1) + atp c ATP C10H12N5O13P3 => amp c AMP C10H12N5O7P + octeACP c Cis-octadec-11-enoyl-[acyl-carrier protein] (n-C18:1) + ppi c Diphosphate | cytosol | - | - | -
G3PAT181__cytop: glyc3p c+octeACP c→1odec11eg3p c+ACP c | glyc3p c Glycerol 3-phosphate + octeACP c Cis-octadec-11-enoyl-[acyl-carrier protein] (n-C18:1) => ACP c Acyl carrier protein + 1odec11eg3p c 1-octadec-11-enoyl-sn-glycerol 3-phosphate | cytosol | 2.3.1.15 | WP_004089351 | -